One subsystem of Lactobacillus_reuteri_MM4_1A_ (opencobra/cobratoolbox), a genome-scale metabolic model of Limosilactobacillus reuteri MM4-1A: 11 reactions and 3 genes.

1. 1-deoxy-D-xylulose 5-phosphate synthase, EC 2.2.1.7
   H+ + pyruvate + Glyceraldehyde 3-phosphate => CO2 + 1-deoxy-D-xylulose 5-phosphate  (cytosol)
   Genes: 548485.3.peg.1300

2. 1-deoxy-D-xylulose reductoisomerase, EC 1.1.1.267
   H+ + NADPH + 1-deoxy-D-xylulose 5-phosphate => NADP+ + 2-C-methyl-D-erythritol 4-phosphate  (cytosol)

3. 2-C-methyl-D-erythritol 4-phosphate cytidylyltransferase, EC 2.7.7.60
   H+ + CTP + 2-C-methyl-D-erythritol 4-phosphate => Diphosphate + 4-(cytidine 5-diphospho)-2-C-methyl-D-erythritol  (cytosol)

4. 4-(cytidine 5-diphospho)-2-C-methyl-D-erythritol kinase, EC 2.7.1.148
   ATP + 4-(cytidine 5-diphospho)-2-C-methyl-D-erythritol => H+ + ADP + 2-phospho-4-(cytidine 5-diphospho)-2-C-methyl-D-erythritol  (cytosol)
   Genes: 548485.3.peg.1402

5. 2-C-methyl-D-erythritol 2,4-cyclodiphosphate synthase, EC 4.6.1.12
   2-phospho-4-(cytidine 5-diphospho)-2-C-methyl-D-erythritol => CMP + 2-C-methyl-D-erythritol 2,4-cyclodiphosphate  (cytosol)

6. 2C-methyl-D-erythritol 2,4 cyclodiphosphate dehydratase
   NADH + 2-C-methyl-D-erythritol 2,4-cyclodiphosphate => H2O + NAD+ + 1-hydroxy-2-methyl-2-(E)-butenyl 4-diphosphate  (cytosol)

7. 1-hydroxy-2-methyl-2-(E)-butenyl 4-diphosphate reductase (dmpp), EC 1.17.1.2
   H+ + NADH + 1-hydroxy-2-methyl-2-(E)-butenyl 4-diphosphate => H2O + NAD+ + Dimethylallyl diphosphate  (cytosol)

8. geranylgeranyltranstransferase, EC 2.5.1.81
   Isopentenyl diphosphate + 2-trans,6-trans,10-trans-geranylgeranyl diphosphate(3-) => Diphosphate + all-trans-Pentaprenyl diphosphate  (cytosol)
   Genes: 548485.3.peg.915

9. trans-pentaprenyltranstransferase, EC 2.5.1.-
   Isopentenyl diphosphate + all-trans-Pentaprenyl diphosphate => Diphosphate + all-trans-Hexaprenyl diphosphate  (cytosol)
   Genes: 548485.3.peg.915

10. trans-hexaprenyltranstransferase, EC 2.5.1.-
   Isopentenyl diphosphate + all-trans-Hexaprenyl diphosphate => Diphosphate + all-trans-Heptaprenyl diphosphate  (cytosol)
   Genes: 548485.3.peg.915

11. prenyl transferase
   4 Isopentenyl diphosphate + Farnesyl diphosphate => 4 Diphosphate + all-trans-Heptaprenyl diphosphate  (cytosol)

Subsystem: Terpenoid backbone biosynthesis